Cell Envelope Biosynthesis, Lipid A Biosynthesis in an organism or community that the file does not name
Subsystem of 598 (SBRG/Pseudomonas_putida_GEMs), a genome-scale metabolic model of an organism or community that the file does not name. It holds 11 reactions and 8 genes.
The model file names no subsystems; reactions are grouped by the subsystem or pathway that their identifiers have in BiGG, VMH, KEGG or MetaCyc, so a group may be only a fragment of its pathway.

- ATP + Lipid A Disaccharide dode and decanoyl → ADP + H+ + Lipid IV A pseudomonas 2 3 2 3 Bis beta hydroxydeca dodecayl D glucosaminyl 1 6 beta D glucosamine 1 4 bisphosphate in the cytosol. Tetraacyldisaccharide 4 kinase (EC 2.7.1.130), encoded by PP_1900.
- Dodecanoyl-ACP (n-C12:0ACP) + Lipid IV A pseudomonas 2 3 2 3 Bis beta hydroxydeca dodecayl D glucosaminyl 1 6 beta D glucosamine 1 4 bisphosphate → Acyl carrier protein + Lipid IV A with laurate in the cytosol. Endotoxin Synthesis lauroyl transferase kdo independent, encoded by PP_0063.
- Dodecanoyl-ACP (n-C12:0ACP) + Lipid IV A with laurate → Acyl carrier protein + Lipid A without kdo in the cytosol. Endotoxin Synthesis myristoyl transferase 2 kdo independent, encoded by PP_0063.
- CMP-3-deoxy-D-manno-octulosonate + Lipid IV A pseudomonas 2 3 2 3 Bis beta hydroxydeca dodecayl D glucosaminyl 1 6 beta D glucosamine 1 4 bisphosphate → CMP + H+ + KDO lipid IV A pseudomonas in the cytosol. 3 deoxy D manno octulosonic acid transferase, encoded by PP_4928.
- CMP-3-deoxy-D-manno-octulosonate + KDO lipid IV A pseudomonas → CMP + H+ + KDO 2 lipid IV A pseudomonas in the cytosol. 3 deoxy D manno octulosonic acid transferase, encoded by PP_4928.
- Dodecanoyl-ACP (n-C12:0ACP) + KDO 2 lipid IV A pseudomonas → Acyl carrier protein + KDO 2 lipid IV A kt with laurate in the cytosol. Endotoxin Synthesis lauroyl transferase, encoded by PP_0063.
- Dodecanoyl-ACP (n-C12:0ACP) + KDO 2 lipid IV A kt with laurate → Acyl carrier protein + KDO 2 lipid A in the cytosol. Endotoxin Synthesis myristoyl transferase, encoded by PP_0063.
- 2 2-Oxoglutarate + KDO 2 lipid A + 2 O2 → 2 CO2 + KDO 2 lipid A hydroxilated + 2 Succinate in the cytosol. Kdo 2 hexa acyl lipid A hydroxylase, encoded by PP_2423 or PP_4570. MetaNetX MNXR101078.
- ADP-L-glycero-D-manno-heptose + KDO 2 lipid A hydroxilated → ADP + H+ + Heptosyl kdo2 lipidA from pseudomonas in the cytosol. heptosyltransferase I LPS core synthesis, encoded by PP_0342.
- ADP-L-glycero-D-manno-heptose + Heptosyl kdo2 lipidA from pseudomonas → ADP + H+ + Heptosyl heptosyl kdo2 lipidA from pseudomonas in the cytosol. heptosyltransferase II LPS core synthesis, encoded by PP_0341.
- H2O + UDP 2 3 3 hydroxydode decanoyl glucosamine → 2 H+ + 2 3 3 hydroxydode decanoyl beta D glucosaminyl 1 phosphate + UMP in the cytosol. UDP sugar hydrolase pseudomonas specific, encoded by PP_2902.

Genes: PP_0063, PP_0342, PP_0341, PP_2423, PP_4570, PP_4928, PP_1900, PP_2902